Cardiolipin Biosynthesis CL(10:0/14:0/i-15:0/18:0) (PW179377)

Organism: Homo sapiens
Category: Metabolic

Reactions among these elements:
1. Dihydroxyacetone phosphate + NADH => Glycerol 3-phosphate + NAD; catalysed by Glycerol-3-phosphate dehydrogenase [NAD(+)], cytoplasmic (GPD1)
2. Decanoyl-CoA + Glycerol 3-phosphate => Coenzyme A + LysoPA(10:0/0:0); catalysed by Glycerol-3-phosphate acyltransferase (GPAM), glycerol-3-phosphate acyltransferase
3. LysoPA(10:0/0:0) + Tetradecanoyl-CoA  => Coenzyme A + PA(10:0/14:0); catalysed by 1-Acyl-sn-glycerol-3-phosphate acyltransferase epsilon

Proteins:
Glycerol-3-phosphate dehydrogenase [NAD(+)], cytoplasmic (GPD1, P21695); 1-Acyl-sn-glycerol-3-phosphate acyltransferase epsilon (AGPAT5, Q9NUQ2); Phosphatidate cytidylyltransferase 2 (CDS2, O95674); CDP-diacylglycerol--glycerol-3-phosphate 3-phosphatidyltransferase, mitochondrial (PGS1, Q32NB8); Phosphatidylglycerophosphatase and protein-tyrosine phosphatase 1 (PTPMT1, Q8WUK0); Cardiolipin synthase (CRLS1, Q9UJA2); Glycerol-3-phosphate acyltransferase

Genes in the diagram:
GPAM

Metabolites:
CDP-DG(10:0/14:0); Coenzyme A; Cytidine monophosphate; Cytidine triphosphate; Decanoyl-CoA; Dihydroxyacetone phosphate; Glycerol 3-phosphate; Hydrogen Ion; LysoPA(10:0/0:0); NAD; NADH; PA(10:0/14:0); PG(16:0/16:0); PGP(10:0/14:0); Phosphate; Pyrophosphate; Tetradecanoyl-CoA ; Water

Description:
Cardiolipin (CL) is an important component of the inner mitochondrial membrane where it constitutes about 20% of the total lipid composition. It is essential for the optimal function of numerous enzymes that are involved in mitochondrial energy metabolism (Wikipedia). Cardiolipin biosynthesis occurs mainly in the mitochondria, but there also exists an alternative synthesis route for CDP-diacylglycerol that takes place in the endoplasmic reticulum. This second route may supplement this pathway. All membrane-localized enzymes are coloured dark green in the image. First, dihydroxyacetone phosphate (or glycerone phosphate) from glycolysis is used by the cytosolic enzyme glycerol-3-phosphate dehydrogenase [NAD(+)] to synthesize sn-glycerol 3-phosphate. Second, the mitochondrial outer membrane enzyme glycerol-3-phosphate acyltransferase esterifies an acyl-group to the sn-1 position of sn-glycerol 3-phosphate to form 1-acyl-sn-glycerol 3-phosphate (lysophosphatidic acid or LPA). Third, the enzyme 1-acyl-sn-glycerol-3-phosphate acyltransferase converts LPA into phosphatidic acid (PA or 1,2-diacyl-sn-glycerol 3-phosphate) by esterifying an acyl-group to the sn-2 position of the glycerol backbone. PA is then transferred to the inner mitochondrial membrane to continue cardiolipin synthesis. Fourth, magnesium-dependent phosphatidate cytidylyltransferase catalyzes the conversion of PA into CDP-diacylglycerol. Fifth, CDP-diacylglycerol--glycerol-3-phosphate 3-phosphatidyltransferase synthesizes phosphatidylglycerophosphate (PGP). Sixth, phosphatidylglycerophosphatase and protein-tyrosine phosphatase dephosphorylates PGP to form phosphatidylglycerol (PG). Last, cardiolipin synthase catalyzes the synthesis of cardiolipin by transferring a phosphatidyl group from a second CDP-diacylglycerol to PG. It requires a divalent metal cation cofactor.

References:
PMID 16678169, PMID 21173190, PMID 22409430, PMID 18238778, PMID 16460752